# Nitrogen metabolism - Devosia sp. D6-9
KEGG pathway devd00910
Organism: Devosia sp. D6-9 (Prokaryotes > Bacteria > Alphaproteobacteria > Devosia)
Derived from the reference map by orthology, which does not show that the pathway is active here.
Only part of this genome's gene assignments is listed here.
Class: Metabolism > Energy metabolism

The biological process of the nitrogen cycle is a complex interplay among different microorganisms catalyzing different reactions, where nitrogen is found in various oxidation states ranging from +5 in nitrate to -3 in ammonia. The core nitrogen cycle involves four reduction pathways and two oxidation pathways. Nitrogen fixation is the process of reducing atmospheric molecular nitrogen to ammonia, a biologically useful reduced form incorporated into amino acids and other vital compounds. The ability of fixing atmospheric nitrogen by the nitrogenase enzyme complex is present in restricted prokaryotes (diazotrophs). The other reduction pathways are assimilatory nitrate reduction and dissimilatory nitrate reduction both for conversion to ammonia, and denitrification. Denitrification is a respiration in which nitrate or nitrite is reduced as a terminal electron acceptor under low oxygen or anoxic conditions, producing gaseous nitrogen compounds (N2, NO and N2O) to the atmosphere. The two oxidation pathways are nitrification and anaerobic ammonium oxidation (anammox). Nitrification is the oxidation of ammonia (NH3) with oxygen into nitrite followed by the oxidation of nitrite into nitrate. The first step is performed by ammonia-oxidizing microorganisms (e.g., Nitrosomonas and Nitrosococcus) and the second step by nitrite-oxidizing microorganisms (e.g., Nitrobacter). Anammox is a biochemical process of oxidizing ammonium (NH4+) into dinitrogen gas (N2) using nitrite as an electron acceptor. It occurs in the anammoxosome, a membrane bound compartment inside the cytoplasm, of anammox bacteria (e.g., Planctomycetes).

## Reactions
* L-Glutamate <=> Ammonia. L-Glutamate + NADP+ + H2O <=> 2-Oxoglutarate + Ammonia + NADPH + H+ (R00248, EC 1.4.1.13). Catalysed by glutamate synthase (NADPH) large chain: gltB (GHV40_04045); glutamate synthase (NADPH) small chain: gltD (GHV40_04040).
* L-Glutamine => L-Glutamate. 2 L-Glutamate + NADP+ <=> L-Glutamine + 2-Oxoglutarate + NADPH + H+ (R00114, EC 1.4.1.13). Catalysed by glutamate synthase (NADPH) large chain: gltB; glutamate synthase (NADPH) small chain: gltD.
* Nitrile => Ammonia. Nitrile + 2 H2O <=> Carboxylate + Ammonia (R00540, EC 3.5.5.1). Catalysed by nitrilase: GHV40_19460.
